Pyrimidine catabolism in Campylobacter jejuni subsp jejuni NW
Subsystem of AGORA2 Campylobacter jejuni subsp jejuni NW, a genome-scale metabolic model of Campylobacter jejuni subsp jejuni NW, version 2.01. It holds 9 reactions and 6 genes.

- 2-Deoxy-5-hydroxymethylcytidine-5-diphosphate + ATP ⇌ 2-Deoxy-5-hydroxymethylcytidine-5-triphosphate + ADP in the cytosol. ATP:2-deoxy-5-hydroxymethylcytidine-5-diphosphate phosphotransferase, encoded by WP_002854376.1.
- Cytidine + Water + proton → Ammonium + Uridine in the cytosol. Cytidine Deaminase (EC 3.5.4.5), encoded by KW1_RS05095. Rhea 16072; KEGG R01878; MetaNetX MNXR97039.
- Deoxycytidine + Water + proton → Deoxyuridine + Ammonium in the cytosol. Deoxycytidine Deaminase (EC 3.5.4.5), encoded by KW1_RS05095. Rhea 13436; KEGG R02485; MetaNetX MNXR97207.
- 5,6-dihydrouracil + Water → N-carbamoyl-beta-alaninate + proton in the cytosol. Dihydropyrimidinase (5, 6-Dihydrouracil) (EC 3.5.2.2), encoded by KW1_RS02445. Rhea 16124; KEGG R02269; MetaNetX MNXR97432.
- dUTP + Water → dUMP + proton + Diphosphate in the cytosol. DUTP Diphosphatase (EC 3.6.1.-, 3.6.1.23, 3.6.1.9), encoded by KW1_RS08190. Rhea 10251; KEGG R02100; MetaNetX MNXR97822.
- dUMP + Water → Deoxyuridine + hydrogenphosphate in the cytosol. 5-Nucleotidase (dUMP) (EC 3.1.3.5, 3.1.3.89), encoded by KW1_RS02470. Rhea 29358; KEGG R02102; MetaNetX MNXR102028.
- 5,6-dihydrouracil + Nicotinamide adenine dinucleotide → proton + Nicotinamide adenine dinucleotide - reduced + uracil in the cytosol. 5, 6-Dihydrouracil:NAD+ Oxidoreductase (EC 1.3.1.1), encoded by WP_002851653.1. MetaNetX MNXR5810.
- proton + Nicotinamide adenine dinucleotide - reduced + Thymine → 5,6-dihydrothymine + Nicotinamide adenine dinucleotide in the cytosol. 5, 6-Dihydrothymine:NAD+ Oxidoreductase (EC 1.3.1.1), encoded by WP_002851653.1. KEGG R01414; MetaNetX MNXR105323.
- 5,6-dihydrothymine + Water → 3-Ureidoisobutyrate + proton in the cytosol. Dihydropyrimidinase (Dihydrothymine) (EC 3.5.2.2), encoded by KW1_RS02445. MetaNetX MNXR97433.